AGORA2 Bacillus cereus BGSC 6E1: Glutamate metabolism
Organism: Bacillus cereus BGSC 6E1
14 reactions and 25 genes.

- 1-Pyrroline-5-carboxylate + 2 H2O + NAD+ → L-glutamate + H+ + NADH in the cytosol. 1-pyrroline-5-carboxylate dehydrogenase (EC 1.5.1.12), encoded by BCERE0004_RS01590. MetaNetX MNXR69619.
- ATP + L-glutamate + H+ ⇌ ADP + L-Glutamyl 1-phosphate in the cytosol. ATP:L-glutamate 1-phosphotransferase, encoded by BCERE0004_RS25030 or WP_001036338.1.
- ATP + L-glutamate + Ammonium → ADP + L-glutamine + H+ + phosphate in the cytosol. Glutamine Synthetase (EC 6.3.1.2), encoded by 526970.3.5007_18.peg. Rhea 16172; KEGG R00253; MetaNetX MNXR100024.
- D-Glutamyl-peptide + L-glutamine ⇌ 5-L-Glutamyl-D-glutamyl-peptide + Ammonium in the cytosol. L-Glutamine:D-glutamyl-peptide 5-glutamyltransferase, encoded by WP_000635324.1 or BCERE0004_RS19195.
- L-glutamine + H2O → L-glutamate + Ammonium in the cytosol. glutaminase (EC 1.4.1.13, 1.4.7.1, 3.5.1.2, 3.5.1.38, 4.3.3.6, 6.3.4.2, 6.3.5.2, 6.3.5.4, 6.3.5.5), encoded by 526970.3.1441.peg or 526970.3.4411.peg. Rhea 15892; KEGG R00256; MetaNetX MNXR100030.
- L-glutamate + H+ → 4-Aminobutanoate + CO2 in the cytosol. Glutamate Decarboxylase (EC 4.1.1.15), encoded by BCERE0004_RS27715 or (BCERE0004_RS19190 or WP_000084880.1 or WP_001075279.1). Rhea 17788; KEGG R00261; MetaNetX MNXR95942.
- 4-Aminobutanoate + 2-Oxoglutarate → L-glutamate + Succinic semialdehyde in the cytosol. 4-aminobutyrate transaminase (EC 2.6.1.19), encoded by BCERE0004_RS01670.
- 2 L-glutamate + NADP+ ⇌ 2-Oxoglutarate + L-glutamine + H+ + NADPH in the cytosol. L-Glutamate:NADP+ oxidoreductase (transaminating) (EC 1.4.1.13), encoded by unknown gene and (BCERE0004_RS05965 or BCERE0004_RS02410). MetaNetX MNXR31609.
- 2-Oxoglutarate + D-alanine ⇌ D-Glutamate + Pyruvate in the cytosol. D-alanine transaminase (EC 2.6.1.21), encoded by (BCERE0004_RS10685 or BCERE0004_RS25535) or (WP_000312969.1 or WP_000648372.1). MetaNetX MNXR629.
- D-Glutamate ⇌ 5-Oxo-D-proline + H2O in the cytosol. D-Glutamate hydro-lyase (cyclizing), encoded by BCERE0004_RS21615 or WP_000621721.1.
- D-Glutamate + H2O + O2 → 2-Oxoglutarate + Hydrogen peroxide + Ammonium in the cytosol. D-Glutamate(D-aspartate):oxygen oxidoreductase (deaminating), encoded by WP_001215254.1.
- 2-Oxoglutarate + L-glutamine + H+ + NADH → 2 L-glutamate + NAD+ in the cytosol. glutamate synthase (NADH2) (EC 1.4.1.13), encoded by 526970.3.1647_1.peg. MetaNetX MNXR31608.
- D-Glutamate ⇌ L-glutamate in the cytosol. glutamate racemase (EC 5.1.1.3), encoded by 526970.3.1986.peg or 526970.3.5819.peg. MetaNetX MNXR31606.
- L-Glutamate 5-semialdehyde + H2O + NAD+ → L-glutamate + 2 H+ + NADH in the cytosol. 1-pyrroline-5-carboxylate dehydrogenase (EC 1.5.1.12), encoded by BCERE0004_RS01590. MetaNetX MNXR32297.